One subsystem of Gut microbiome atlas model msp_0280, a genome-scale metabolic model of Sutterella wadsworthensis 2 (metagenomic species pangenome msp_0280): 3 reactions.
The model file names no subsystems; reactions are grouped by the subsystem or pathway that their identifiers have in BiGG, VMH, KEGG or MetaCyc, so a group may be only a fragment of its pathway.

reaction | equation | compartment | EC | gene rule | PMID
rxn07804 | 2 NADPH + 2 H+ + Trinitrotoluene => H2O + 2 NADP + 4-Hydroxylamino-2,6-dinitrotoluene | cytosol | 1.-.-.- | - | -
rxn07807 | 2 NADH + 2 H+ + Trinitrotoluene => H2O + 2 NAD + 4-Hydroxylamino-2,6-dinitrotoluene | cytosol | 1.-.-.- | - | -
rxn07832 | 2 NADH + 2 H+ + Trinitrotoluene <=> H2O + 2 NAD + 2-Hydroxylamino-4,6-dinitrotoluene | cytosol | 1.-.-.- | - | -

Subsystem: Nitrotoluene degradation